ecModel (SysBioChalmers/EnzymeConstrained_humanModels): Ubiquinone synthesis
Organism: Homo sapiens
9 reactions and 3 genes.

- 4-hydroxyphenylpyruvate + H+ + NADH => NAD+ + 4-hydroxyphenyllactate in the mitochondria. 3- (4-Hydroxyphenyl-)Lactate Formation (EC 1.1.1.222, 1.1.1.237), no gene assigned.
- 4-hydroxyphenyllactate => H2O + 4-coumarate in the mitochondria. 4-Hydroxycinnamate Formation (EC 4.2.1.-), no gene assigned.
- ATP + CoA + 4-coumarate => AMP + PPi + 4-coumaroyl-CoA in the mitochondria. P-Coumaroyl Coenzyme A Formation (EC 6.2.1.12), no gene assigned.
- CoA + H2O + NAD+ + 4-coumaroyl-CoA => acetyl-CoA + H+ + NADH + 4-hydroxybenzoyl-CoA in the mitochondria. 4-Hydroxybenzoyl Coenzyme A Formation, no gene assigned.
- H2O + 4-hydroxybenzoyl-CoA => 4-hydroxybenzoate + CoA + H+ in the mitochondria. 4-Hydroxybenzoate Formation (EC 3.1.2.23), no gene assigned.
- 2-methoxy-6-(all-trans-decaprenyl)phenol [mitochondria] + O2 [mitochondria] + 1.7147e-05 prot_Q9Y2Z9 [extracellular] => H2O [mitochondria] + 2-Decaprenyl-6-Methoxy-1,4-Benzoquinone [mitochondria]. Ubiquinone Biosynthesis Monooxgenase Coq6 (No1), encoded by COQ6.
- SAM + 2-Decaprenyl-6-Methoxy-1,4-Benzoquinone => H+ + SAH + 2-Decaprenyl-6-Methoxy-3-Methyl-1,4-Benzoquinone in the mitochondria. Ubiquinone Biosynthesis Methyltransferase Coq5, no gene assigned.
- H+ [mitochondria] + NADPH [mitochondria] + O2 [mitochondria] + 2-Decaprenyl-6-Methoxy-3-Methyl-1,4-Benzoquinone [mitochondria] + 1.177e-05 prot_Q99807 [extracellular] => H2O [mitochondria] + NADP+ [mitochondria] + 2-Decaprenyl-5-Hydroxy-6-Methoxy-3-Methyl-1,4-Benzoquinone [mitochondria]. Ubiquinone Biosynthesis Coq7 (No1), encoded by COQ7.
- SAM [mitochondria] + 2-Decaprenyl-5-Hydroxy-6-Methoxy-3-Methyl-1,4-Benzoquinone [mitochondria] + 3.1566e-06 prot_Q9NZJ6 [extracellular] => H+ [mitochondria] + SAH [mitochondria] + ubiquinone [mitochondria]. Methyltransferase Coq3 (No1), encoded by COQ3.

Genes: COQ3, COQ6, COQ7